AGORA2 Salmonella enterica subsp enterica serovar Agona str 21 H 10: Purine catabolism
Organism: Salmonella enterica subsp enterica serovar Agona str 21 H 10
17 reactions and 23 genes.

reaction | equation | compartment | EC | gene rule | PMID
5AIZCDC: 5aizc decarboxylase | 5-amino-1-(5-phospho-D-ribosyl)imidazole-4-carboxylate + H+ -> 5-amino-1-(5-phospho-D-ribosyl)imidazole + CO2 | cytosol | 4.1.1.21 | (SA21_RS16885 and SA21_RS16880) or SA21_RS16885 or SA21_RS16880 | -
5HISAH: 5-Hydroxyisourate amidohydrolase | 5-Hydroxyisourate + H2O <-> 5-Hydroxy-2-oxo-4-ureido-2,5-dihydro-1H-imidazole-5-carboxylate + H+ | cytosol | - | WP_000459942.1 or WP_000126601.1 or SA21_RS20665 | -
ADA: Adenosine Deaminase | Adenosine + H2O + H+ -> Inosine + Ammonium | cytosol | 3.5.4.4 | SA21_RS09940 or WP_000565565.1 | -
PUNP5: Purine-Nucleoside Phosphorylase (Inosine) | Inosine + phosphate <-> Hypoxanthine + alpha-D-Ribose 1-phosphate | cytosol | 2.4.2.1, 2.4.2.15 | SA21_RS12795 or SA21_RS26950 or (WP_001119748.1 or WP_000224864.1) | -
PUNP6: Purine-Nucleoside Phosphorylase (Deoxyinosine) | Deoxyinosine + phosphate <-> 2-Deoxy-D-ribose 1-phosphate + Hypoxanthine | cytosol | 2.4.2.1, 2.4.2.4 | SA21_RS12795 or SA21_RS26950 or (WP_001119748.1 or WP_000224864.1) | -
PUNP2: Purine-Nucleoside Phosphorylase (Deoxyadenosine) | 2-deoxyadenosine + phosphate <-> 2-Deoxy-D-ribose 1-phosphate + Adenine | cytosol | 2.4.2.1 | SA21_RS12795 or SA21_RS26950 or (WP_001119748.1 or WP_000224864.1) | -
PUNP4: Purine-Nucleoside Phosphorylase (Deoxyguanosine) | Deoxyguanosine + phosphate <-> 2-Deoxy-D-ribose 1-phosphate + Guanine | cytosol | 2.4.2.1, 2.4.2.4 | SA21_RS12795 or SA21_RS26950 or (WP_000224864.1 or WP_001119748.1) | -
GUAD: Guanine Deaminase | Guanine + H2O + H+ -> Ammonium + Xanthine | cytosol | 3.5.4.3 | SA21_RS09940 or WP_000565565.1 | -
XPPTr: Xanthine phosphoribosyltransferase, reversible | Diphosphate + Xanthosine 5-phosphate <-> 5-Phospho-alpha-D-ribose 1-diphosphate + Xanthine | cytosol | 2.4.2.22, 2.4.2.8 | SA21_RS25935 or SA21_RS23085 or WP_001292018.1 | -
PUNP3: Purine-Nucleoside Phosphorylase (Guanosine) | Guanosine + phosphate <-> Guanine + alpha-D-Ribose 1-phosphate | cytosol | 2.4.2.1, 2.4.2.15 | SA21_RS12795 or SA21_RS26950 or (WP_001119748.1 or WP_000224864.1) | -
PNSDOPRT: Purine nucleoside:orthophosphate ribosyltransferase | Nebularine + phosphate <-> Purine + alpha-D-Ribose 1-phosphate | cytosol | - | WP_000224864.1 or WP_001119748.1 | -
ADNUC: adenosine hydrolase | Adenosine + H2O -> Adenine + D-ribose | cytosol | 3.2.2.8 | SA21_RS12405 | -
ALLTN: allantoinase | Allantoin + H2O -> allantoate + H+ | cytosol | 3.5.2.5 | SA21_RS16935 | -
ALLTAH: Allantoate amidinohydrolase | allantoate + H2O <-> (-)-Ureidoglycolate + Urea | cytosol | 3.5.3.4 | WP_000195681.1 | -
URDGLYCD: ureidoglycolate dehydrogenase | NAD+ + (-)-Ureidoglycolate -> H+ + NADH + Oxalureate | cytosol | 1.1.1.154 | (WP_000703929.1 or WP_000104231.1 or SA21_RS16910) or (WP_000104231.1 or SA21_RS16910 or WP_000703929.1) | -
URDGLYCR: (S)-urdglyc[c]:nad[c]P+ oxidoreductase | NADP+ + (-)-Ureidoglycolate <-> H+ + NADPH + Oxalureate | cytosol | 1.1.1.154 | (WP_000703929.1 or WP_000104231.1 or SA21_RS16910) or (WP_000104231.1 or SA21_RS16910 or WP_000703929.1) | -
NTD11: 5-Nucleotidase (IMP) | H2O + IMP -> Inosine + phosphate | cytosol | 3.1.3.5, 3.1.3.99 | SA21_RS12490 or SA21_RS17075 or SA21_RS22935 | -